guanosine nucleotides degradation III in an organism or community that the file does not name
Subsystem of GCF_000154205.1_ASM15420v1_genomic (zimmmermann-kogadeeva-group/GEMsembler), a genome-scale metabolic model of an organism or community that the file does not name. It holds 26 reactions and 2 genes.

reaction | equation | compartment | EC | gene rule | PMID
rxn00132_c0: Adenosine 5'-monophosphate phosphohydrolase | H2O + AMP => Phosphate + Adenosine | cytosol | 3.1.3.5 | NZ_DS362220.1_278428_277670 | -
rxn01138_c0: Adenosine:phosphate alpha-D-ribosyltransferase | Phosphate + Adenosine <=> Adenine + Ribose 1-phosphate | cytosol | 2.4.2.1 | NZ_DS362245.1_133491_134288 | -
rxn01859_c0: Deoxyadenosine:orthophosphate ribosyltransferase | Phosphate + Deoxyadenosine <=> Adenine + deoxyribose-1-phosphate | cytosol | 2.4.2.1 | NZ_DS362245.1_133491_134288 | -
rxn01446_c0: Deoxyguanosine:orthophosphate ribosyltransferase | Phosphate + Deoxyguanosine <=> Guanine + deoxyribose-1-phosphate | cytosol | 2.4.2.1 | NZ_DS362245.1_133491_134288 | -
rxn01548_c0: guanosine:phosphate alpha-D-ribosyltransferase | Phosphate + Guanosine <=> Ribose 1-phosphate + Guanine | cytosol | 2.4.2.1 | NZ_DS362245.1_133491_134288 | -
rxn01358_c0: inosine:phosphate alpha-D-ribosyltransferase | Phosphate + Inosine <=> Ribose 1-phosphate + HYXN | cytosol | 2.4.2.1 | NZ_DS362245.1_133491_134288 | -
rxn01985_c0: Deoxyinosine:orthophosphate ribosyltransferase | Phosphate + Deoxyinosine <=> HYXN + deoxyribose-1-phosphate | cytosol | 2.4.2.1 | NZ_DS362245.1_133491_134288 | -
rxn01799_c0: deoxyuridine:orthophosphate 2-deoxy-D-ribosyltransferase | Phosphate + Deoxyuridine <=> Uracil + deoxyribose-1-phosphate | cytosol | 2.4.2.1 | NZ_DS362245.1_133491_134288 | -
rxn01684_c0: purine-nucleoside:phosphate ribosyltransferase | Phosphate + Nebularine <=> Ribose 1-phosphate + Purine | cytosol | 2.4.2.1 | NZ_DS362245.1_133491_134288 | -
rxn00363_c0: Cytidine-5'-monophosphate phosphohydrolase | H2O + CMP => Phosphate + Cytidine | cytosol | 3.1.3.5 | NZ_DS362220.1_278428_277670 | -
rxn00708_c0: Uridine 5'-monophosphate phosphohydrolase | H2O + UMP => Phosphate + Uridine | cytosol | 3.1.3.5 | NZ_DS362220.1_278428_277670 | -
rxn00831_c0: Inosine 5'-monophosphate phosphohydrolase | H2O + IMP => Phosphate + Inosine | cytosol | 3.1.3.5 | NZ_DS362220.1_278428_277670 | -
rxn00913_c0: Guanosine 5'-monophosphate phosphohydrolase | H2O + GMP => Phosphate + Guanosine | cytosol | 3.1.3.5 | NZ_DS362220.1_278428_277670 | -
rxn01145_c0: Thymidylate 5'-phosphohydrolase | H2O + dTMP => Phosphate + Thymidine | cytosol | 3.1.3.5 | NZ_DS362220.1_278428_277670 | -
rxn01218_c0: 2'-Deoxycytidine 5'-monophosphate phosphohydrolase | H2O + dCMP => Phosphate + Deoxycytidine | cytosol | 3.1.3.5 | NZ_DS362220.1_278428_277670 | -
rxn01445_c0: 2'-Deoxyguanosine 5'-monophosphate phosphohydrolase | H2O + dGMP => Phosphate + Deoxyguanosine | cytosol | 3.1.3.5 | NZ_DS362220.1_278428_277670 | -
rxn01507_c0: 2'-Deoxyadenosine 5'-monophosphate phosphohydrolase | H2O + dAMP => Phosphate + Deoxyadenosine | cytosol | 3.1.3.5 | NZ_DS362220.1_278428_277670 | -
rxn01521_c0: 2'-Deoxyuridine 5'-monophosphate phosphohydrolase | H2O + dUMP => Phosphate + Deoxyuridine | cytosol | 3.1.3.5 | NZ_DS362220.1_278428_277670 | -
rxn01670_c0: Nicotinamide ribonucleotide phosphohydrolase | H2O + Nicotinamide ribonucleotide => Phosphate + N-Ribosylnicotinamide | cytosol | 3.1.3.5 | NZ_DS362220.1_278428_277670 | -
rxn01646_c0: N-Ribosylnicotinamide:orthophosphate ribosyltransferase | Phosphate + N-Ribosylnicotinamide => H+ + Ribose 1-phosphate + Nicotinamide | cytosol | 2.4.2.1 | NZ_DS362245.1_133491_134288 | -
rxn01961_c0: Xanthosine 5'-phosphate phosphohydrolase | H2O + XMP => Phosphate + Xanthosine | cytosol | 3.1.3.5 | NZ_DS362220.1_278428_277670 | -
rxn01649_c0: Xanthosine:orthophosphate ribosyltransferase | Phosphate + Xanthosine => Ribose 1-phosphate + XAN | cytosol | 2.4.2.1 | NZ_DS362245.1_133491_134288 | -
rxn02400_c0: Nicotinate D-ribonucleotide phosphohydrolase | H2O + Nicotinate ribonucleotide => Phosphate + Nicotinate D-ribonucleoside | cytosol | 3.1.3.5 | NZ_DS362220.1_278428_277670 | -
rxn01647_c0: Nicotinate D-ribonucleoside:orthophosphate ribosyltransferase | Phosphate + Nicotinate D-ribonucleoside => H+ + Ribose 1-phosphate + Niacin | cytosol | 2.4.2.1 | NZ_DS362245.1_133491_134288 | -
rxn05050_c0: 5'-ribonucleotide phosphohydrolase | H2O + 5'-Ribonucleotide => H+ + Phosphate + Ribonucleoside | cytosol | 3.1.3.5 | NZ_DS362220.1_278428_277670 | -
rxn09010_c0: 5'-nucleotidase (dIMP) | H2O + dIMP => Phosphate + Deoxyinosine | cytosol | 3.1.3.5 | NZ_DS362220.1_278428_277670 | -